AGORA2 Escherichia coli 3003: Zeatin biosynthesis
Organism: Escherichia coli 3003
3 reactions and 3 genes.

1. 2-Isopentenyl-diphosphate:ATP delta2-isopentenyltransferase
   ATP + Dimethylallyl diphosphate + H+ ⇌ Isopentenyladenosine-5-triphosphate + Diphosphate  (cytosol)
   Genes: EC3003_RS16400 or WP_000764737.1

2. O-Acetyl-L-serine acetate-lyase (adding N6-substituted adenine)
   O-Acetyl-L-serine + trans-Zeatin ⇌ Acetate + H+ + Lupinate  (cytosol)
   Genes: WP_001082215.1

3. 2-Isopentenyl-diphosphate:ADP delta2-isopentenyltransferase
   ADP + Dimethylallyl diphosphate + H+ ⇌ Isopnetenyladenosine-5-diphosphate + Diphosphate  (cytosol)
   Genes: EC3003_RS16400 or WP_000764737.1